A KEGG organism pathway
Organism: Ralstonia pickettii 12D (Prokaryotes > Bacteria > Betaproteobacteria > Ralstonia)
Derived from the reference map by orthology, which does not show that the pathway is active here.

Reaction sequence 1:
(1) Nitrate => Nitrite. Nitrite + Acceptor + H2O <=> Nitrate + Reduced acceptor (R00798, EC 1.7.99.-). Catalysed by nitrate reductase / nitrite oxidoreductase, alpha subunit: Rpic12D_3592; nitrate reductase / nitrite oxidoreductase, beta subunit: Rpic12D_3593; assimilatory nitrate reductase catalytic subunit: Rpic12D_4279; nitrate reductase gamma subunit: Rpic12D_3595; nitrate reductase (cytochrome): Rpic12D_2438; nitrate reductase (cytochrome), electron transfer subunit: Rpic12D_2439. Alternatively: Nitrate + Hydroquinone <=> Nitrite + Quinone + H2O (R09497, EC 1.7.5.1). Catalysed by nitrate reductase / nitrite oxidoreductase, alpha subunit: Rpic12D_3592; nitrate reductase / nitrite oxidoreductase, beta subunit: Rpic12D_3593; nitrate reductase gamma subunit: Rpic12D_3595. Alternatively: 2 Ferrocytochrome + Nitrate <=> 2 Ferricytochrome + Nitrite + H2O (R03071, EC 1.9.6.1). Catalysed by nitrate reductase (cytochrome): Rpic12D_2438.
(2) Nitrite => Ammonia. Ammonia + 3 NAD+ + 2 H2O <=> Nitrite + 3 NADH + 3 H+ (R00787, EC 1.7.1.15, 1.7.1.4). Catalysed by nitrite reductase (NADH) large subunit: Rpic12D_4276; nitrite reductase (NADH) small subunit: Rpic12D_4277; nitrite reductase [NAD(P)H] large subunit: Rpic12D_4278.

Reaction sequence 2:
(1) Nitrate => Nitrite. Reaction R00798 (Rpic12D_3592, Rpic12D_3593, Rpic12D_4279, Rpic12D_3595, Rpic12D_2438, Rpic12D_2439), as in step 1 of reaction sequence 1.
- Alternative to step 1: Nitrate => Nitrite. Reaction R03071 (Rpic12D_2438), as in step 1 of reaction sequence 1.
(2) Nitrite => Nitric oxide. Nitric oxide + H2O + Ferricytochrome c <=> Nitrite + Ferrocytochrome c + H+ (R00783, EC 1.7.2.1). Catalysed by nitrite reductase (NO-forming): Rpic12D_4128. Alternatively: Nitric oxide + H2O + Oxidized azurin <=> Nitrite + Reduced azurin + H+ (R00785, EC 1.7.2.1). Catalysed by nitrite reductase (NO-forming): Rpic12D_4128.
(3) Nitric oxide => Nitrous oxide. 2 Nitric oxide + 2 Ferrocytochrome c + 2 H+ <=> Nitrous oxide + 2 Ferricytochrome c + H2O (R00294, EC 1.7.2.5). Catalysed by nitric oxide reductase subunit B: Rpic12D_4126.
(4) Nitrous oxide => Nitrogen. Nitrogen + 2 Ferricytochrome c + H2O <=> Nitrous oxide + 2 Ferrocytochrome c + 2 H+ (R02804, EC 1.7.2.4). Catalysed by nitrous-oxide reductase: Rpic12D_4171.

This pathway is Nitrogen cycle - Ralstonia pickettii 12D.
KEGG pathway rpf01310
Class: Pathway map

Modules complete in this genome:
- Dissimilatory nitrate reduction, nitrate => ammonia (M00530)
